38293.0 (lanl/friendlyNets): genome-scale metabolic model of Photobacterium damselae
File 38293.0.xml in the GitHub repository lanl/friendlyNets.

The model has 1380 reactions, 1214 metabolites and 984 genes. Metabolites by compartment: cytosol 1103, extracellular space 111.
The model file names no subsystems; reactions are grouped by the subsystem or pathway that their identifiers have in BiGG, VMH, KEGG or MetaCyc, so a group may be only a fragment of its pathway.

Subsystems (reactions, genes):
- Reactions with no subsystem: 337, 256
- Transport: 135, 192
- Exchange and demand reactions: 114, 0
- Purine metabolism: 78, 64
- Pyrimidine metabolism: 68, 37
- Fatty acid biosynthesis: 28, 15
- Porphyrin and chlorophyll metabolism: 27, 21
- Glycine, serine and threonine metabolism: 26, 32
- Arginine and proline metabolism: 24, 26
- Alanine, aspartate and glutamate metabolism: 22, 33
- Lipopolysaccharide biosynthesis: 21, 20
- Glycolysis / Gluconeogenesis: 19, 28
- Phenylalanine, tyrosine and tryptophan biosynthesis: 19, 18
- Nicotinate and nicotinamide metabolism: 17, 22
- Ubiquinone and other terpenoid-quinone biosynthesis: 17, 17
- Folate biosynthesis: 16, 13
- Cysteine and methionine metabolism: 16, 12
- Fatty acid elongation: 15, 8
- Amino sugar and nucleotide sugar metabolism: 14, 19
- Pentose phosphate pathway: 14, 20
- Pantothenate and CoA biosynthesis: 13, 9
- Vitamin B6 metabolism: 12, 9
- Histidine metabolism: 12, 12
- Valine, leucine and isoleucine biosynthesis: 12, 12
- Fatty Acid Degradation: 12, 10
- Lysine biosynthesis: 12, 9
- Terpenoid backbone biosynthesis: 12, 8
- Thiamine metabolism: 11, 9
- Glyoxylate and dicarboxylate metabolism: 10, 14
- Pyruvate metabolism: 10, 13
- Citrate cycle (TCA cycle): 9, 9
- Riboflavin metabolism: 9, 9
- Valine, leucine and isoleucine degradation: 8, 9
- One carbon pool by folate: 8, 6
- Galactose metabolism: 8, 14
- Biotin metabolism: 8, 7
- biotin biosynthesis I: 8, 7
- Peptidoglycan biosynthesis: 7, 5
- Fructose and mannose metabolism: 7, 6
- molybdenum cofactor biosynthesis: 7, 7
- Glutathione metabolism: 6, 12
- superpathway of chorismate metabolism: 6, 4
- Methane metabolism: 6, 6
- Nitrogen metabolism: 6, 6
- Starch and sucrose metabolism: 6, 4
- Propanoate metabolism: 6, 8
- Glycerophospholipid metabolism: 5, 5
- Streptomycin biosynthesis: 5, 1
- Pentose and glucuronate interconversions: 4, 5
- Phenylalanine metabolism: 4, 9
- Glycerolipid metabolism: 3, 5
- Carbon fixation in photosynthetic organisms: 3, 4
- Sulfur metabolism: 3, 7
- D-Glutamine and D-glutamate metabolism: 3, 3
- ubiquinol-8 biosynthesis (eukaryotic): 3, 0
- glycine biosynthesis II: 3, 0
- glycerol-3-phosphate to cytochrome bo oxidase electron transfer: 2, 4
- Taurine and hypotaurine metabolism: 2, 3
- 2-deoxy-D-glucose 6-phosphate degradation: 2, 2
- Inositol phosphate metabolism: 2, 1
- Aminobenzoate degradation: 2, 2
- Carbon fixation pathways in prokaryotes: 2, 5
- Lipoic acid metabolism: 2, 1
- Lysine degradation: 2, 1
- Benzoate degradation: 2, 2
- Lipid A-core biosynthesis (E. coli K-12): 2, 3
- ATP biosynthesis: 2, 18
- adenosylcobalamin biosynthesis II (aerobic): 2, 2
- D-Alanine metabolism: 2, 4
- Butanoate metabolism: 2, 5
- aerobic respiration I (cytochrome c): 2, 13
- long-chain fatty acid activation: 2, 4
- Tryptophan metabolism: 2, 1
- thiazole biosynthesis II (aerobic bacteria): 2, 2
- bis(guanylyl molybdenum cofactor) biosynthesis: 2, 1
- UDP-N-acetylmuramoyl-pentapeptide biosynthesis III (meso-diaminopimelate containing): 2, 0
- Biosynthesis of siderophore group nonribosomal peptides: 1, 1
- S-adenosyl-L-methionine cycle I: 1, 1
- superpathway of (Kdo)2-lipid A biosynthesis: 1, 1
- (aminomethyl)phosphonate degradation: 1, 3
- sporopollenin precursors biosynthesis: 1, 1
- Cyanoamino acid metabolism: 1, 1
- mixed acid fermentation: 1, 4
- L-lysine biosynthesis I: 1, 1
- glycerol degradation I: 1, 1
- superpathway of phospholipid biosynthesis I (bacteria): 1, 1
- superoxide radicals degradation: 1, 2
- Geraniol degradation: 1, 1
- Aminoacyl-tRNA biosynthesis: 1, 1
- rubber biosynthesis: 1, 1
- glycerol degradation V: 1, 1
- formaldehyde oxidation II (glutathione-dependent): 1, 1
- heterolactic fermentation: 1, 1
- superpathway of methylglyoxal degradation: 1, 1
- Biosynthesis of unsaturated fatty acids: 1, 1
- ophiobolin F biosynthesis: 1, 1
- enterobacterial common antigen biosynthesis: 1, 1
- phenylmercury acetate degradation: 1, 1
- Selenocompound metabolism: 1, 1
- pyruvate to cytochrome bo oxidase electron transfer: 1, 1
- Styrene degradation: 1, 1
- superpathway of histidine, purine, and pyrimidine biosynthesis: 1, 1
- 9-decynoate biosynthesis: 1, 3
- beta-Alanine metabolism: 1, 1
- sedoheptulose bisphosphate bypass: 1, 1
- superpathway of purine nucleotides de novo biosynthesis II: 1, 1
- pentose phosphate pathway (oxidative branch) I: 1, 1
- thiamine diphosphate biosynthesis I (E. coli): 1, 2
- base-degraded thiamine salvage: 1, 1
- prenylated FMNH2 biosynthesis: 1, 1
- biotin biosynthesis II: 1, 1
- thiazole biosynthesis I (facultative anaerobic bacteria): 1, 1
- guanylyl molybdenum cofactor biosynthesis: 1, 1
- pyruvate fermentation to acetate and lactate I: 1, 4
- S-methyl-5'-thioadenosine degradation III: 1, 1
- bis(tungstenpterin) cofactor biosynthesis: 1, 3
- methylerythritol phosphate pathway I: 1, 1
- lipoate biosynthesis and incorporation III (Bacillus): 1, 1
- glycogen degradation I: 1, 1
- L-lysine degradation VII: 1, 0
- pyridoxal 5'-phosphate biosynthesis II: 1, 0
- L-histidine degradation III: 1, 0

Biomass reaction biomass: 0.00280616 Co2+ + 0.0250106 core oligosaccharide lipid A + 0.0311453 Stearoylcardiolipin (B. subtilis) + 0.00280616 Calomide + 0.00280616 Tetrahydrofolate + 0.00280616 Ubiquinone-8 + 0.00280616 Heme + 0.00280616 Fe2+ + 0.0250106 Peptidoglycan polymer (n subunits) + 0.00280616 Menaquinone 8 + 0.00280616 Riboflavin + 0.00280616 NAD + 0.00280616 Siroheme + 40.1102 ATP + 0.219088 L-Glutamate + 0.0908319 UTP + 0.00280616 FMN + 0.00280616 Spermidine + 0.00280616 CoA + 0.0311453 phosphatidylethanolamine dioctadecanoyl + 0.0311453 Phosphatidylglycerol dioctadecanoyl + 0.00280616 Sulfate + 0.427934 L-Alanine + DNA replication + 0.00280616 Mn2+ + 0.00280616 Zn2+ + 0.211073 L-Threonine + 0.00280616 10-Formyltetrahydrofolate + 0.00280616 Pyridoxal phosphate + 0.00280616 BIOT + 0.00280616 ACP + 0.246697 L-Arginine + 0.00280616 S-Adenosyl-L-methionine + 0.0157642 TTP + Protein biosynthesis + 0.135407 GTP + 0.375389 L-Leucine + 0.00280616 GSH + 0.00280616 Cu2+ + 0.200831 L-Aspartate + 0.184355 L-Proline + 0.0841036 CTP + 0.00280616 2-Demethylmenaquinone 8 + 0.241799 L-Isoleucine + 0.219088 L-Glutamine + 0.00280616 NADP + 0.00280616 5-Methyltetrahydrofolate + 0.00280616 Ca2+ + 0.50987 Glycine + 0.154519 L-Phenylalanine + RNA transcription + 0.00280616 Putrescine + 0.0162769 dCTP + 0.200831 L-Asparagine + 0.127801 L-Methionine + 0.00280616 UDP-N-acetylglucosamine + 0.0157642 dATP + 0.00280616 Cl- + 0.352233 L-Valine + 0.0250106 Bactoprenyl diphosphate + 0.120677 L-Tyrosine + 0.0472019 L-Tryptophan + 0.0162769 dGTP + 0.00280616 fe3 + 0.0761465 L-Cysteine + 0.00280616 TPP + 0.0792636 L-Histidine + 35.5403 H2O + 0.00280616 FAD + 0.179456 L-Serine + 0.00280616 K+ + 0.285438 L-Lysine + 0.00280616 Mg => Biomass + 0.00280616 apo-ACP + 40 ADP + 40 H+ + 0.4846 PPi + 39.9972 Phosphate + 0.00280616 Dimethylbenzimidazole + 0.0250106 Peptidoglycan polymer (n-1 subunits) + 0.00280616 Cobinamide